Path2Models BMID000000140858: Zeatin biosynthesis
Organism: Schizosaccharomyces pombe (strain 972 / ATCC 24843)
1 reaction and 1 gene.
The model assigns no subsystems; reactions are grouped by the KEGG pathway of their KEGG reaction, so a group may be only a fragment of its pathway. Arrows are two-way because the pipeline did not curate directions.

- Dimethylallyl diphosphate + polynucleotide <-> diphosphate(3-) + tRNA containing 6-isopentenyladenosine in the intracellular. delta2-isopentenyl-diphosphate:tRNA isopentenyltransferase (EC 2.5.1.75, 2.5.1.8), encoded by tit1.